Cardiolipin Biosynthesis CL(14:0/a-15:0/17:0/20:0) (SMP0221577)

Organism: Homo sapiens
Category: Metabolite Pathway / Metabolic

Reactions among these elements:
1. Dihydroxyacetone phosphate + NADH => Glycerol 3-phosphate + NAD; catalyst: Glycerol-3-phosphate dehydrogenase [NAD(+)], cytoplasmic (GPD1)
2. CDP-DG(14:0/18:1(9Z)) + Glycerol 3-phosphate => PGP(14:0/18:1(9Z)) + Cytidine monophosphate; catalyst: CDP-diacylglycerol--glycerol-3-phosphate 3-phosphatidyltransferase, mitochondrial
3. Tetradecanoyl-CoA  + Glycerol 3-phosphate => Coenzyme A + LysoPA(14:0/0:0); catalyst: Glycerol-3-phosphate acyltransferase (GPAM), glycerol-3-phosphate acyltransferase
4. LysoPA(14:0/0:0) + Oleoyl-CoA => Coenzyme A + PA(14:0/18:1(9Z)); catalyst: 1-Acyl-sn-glycerol-3-phosphate acyltransferase epsilon

Proteins:
Glycerol-3-phosphate dehydrogenase [NAD(+)], cytoplasmic (GPD1, P21695); 1-Acyl-sn-glycerol-3-phosphate acyltransferase epsilon (AGPAT5, Q9NUQ2); Phosphatidate cytidylyltransferase 2 (CDS2, O95674); CDP-diacylglycerol--glycerol-3-phosphate 3-phosphatidyltransferase, mitochondrial (PGS1, Q32NB8); Phosphatidylglycerophosphatase and protein-tyrosine phosphatase 1 (PTPMT1, Q8WUK0); Cardiolipin synthase (CRLS1, Q9UJA2); Glycerol-3-phosphate acyltransferase

Genes in the diagram:
GPAM

Metabolites:
CDP-DG(14:0/18:1(9Z)); Coenzyme A; Cytidine monophosphate; Cytidine triphosphate; Dihydroxyacetone phosphate; Glycerol 3-phosphate; Hydrogen Ion; LysoPA(14:0/0:0); NAD; NADH; Oleoyl-CoA; PA(14:0/18:1(9Z)); PG(16:0/16:0); PGP(14:0/18:1(9Z)); Phosphate; Pyrophosphate; Tetradecanoyl-CoA ; Water

Summary:
Cardiolipin (CL) is an important component of the inner mitochondrial membrane where it constitutes about 20% of the total lipid composition. It is essential for the optimal function of numerous enzymes that are involved in mitochondrial energy metabolism (Wikipedia). Cardiolipin biosynthesis occurs mainly in the mitochondria, but there also exists an alternative synthesis route for CDP-diacylglycerol that takes place in the endoplasmic reticulum. This second route may supplement this pathway. All membrane-localized enzymes are coloured dark green in the image. First, dihydroxyacetone phosphate (or glycerone phosphate) from glycolysis is used by the cytosolic enzyme glycerol-3-phosphate dehydrogenase [NAD(+)] to synthesize sn-glycerol 3-phosphate. Second, the mitochondrial outer membrane enzyme glycerol-3-phosphate acyltransferase esterifies an acyl-group to the sn-1 position of sn-glycerol 3-phosphate to form 1-acyl-sn-glycerol 3-phosphate (lysophosphatidic acid or LPA). Third, the enzyme 1-acyl-sn-glycerol-3-phosphate acyltransferase converts LPA into phosphatidic acid (PA or 1,2-diacyl-sn-glycerol 3-phosphate) by esterifying an acyl-group to the sn-2 position of the glycerol backbone. PA is then transferred to the inner mitochondrial membrane to continue cardiolipin synthesis. Fourth, magnesium-dependent phosphatidate cytidylyltransferase catalyzes the conversion of PA into CDP-diacylglycerol. Fifth, CDP-diacylglycerol--glycerol-3-phosphate 3-phosphatidyltransferase synthesizes phosphatidylglycerophosphate (PGP). Sixth, phosphatidylglycerophosphatase and protein-tyrosine phosphatase dephosphorylates PGP to form phosphatidylglycerol (PG). Last, cardiolipin synthase catalyzes the synthesis of cardiolipin by transferring a phosphatidyl group from a second CDP-diacylglycerol to PG. It requires a divalent metal cation cofactor.

References:
PMID 16678169, PMID 21173190, PMID 22409430, PMID 18238778, PMID 16460752, PMID 24549054, PMID 7772607, PMID 14702039, PMID 17974005